Pantothenate and CoA biosynthesis in Streptococcus pneumoniae TIGR4
Subsystem of 170187.11 (emmamglass/PATHGENN), a genome-scale metabolic model of Streptococcus pneumoniae TIGR4. It holds 13 reactions and 12 genes.
The model file names no subsystems; reactions are grouped by the subsystem or pathway that their identifiers have in BiGG, VMH, KEGG or MetaCyc, so a group may be only a fragment of its pathway.
The model names genes by KEGG entries, such as spn:SP_0839. These are probably homologs, not this organism's own genes.

reaction | equation | compartment | EC | gene rule | PMID
rxn02128_c: ATP:pantothenate 4'-phosphotransferase | Pantetheine + ATP <=> Phosphopantetheine + ADP + H+ | cytosol | 2.7.1.33, 2.7.1.34 | spn:SP_0839 | -
rxn32643_c: Pantetheine-Phosphate Adenylyltransferase | ATP + Phosphopantetheine => Dephospho-CoA + PPi | cytosol | 2.7.7.3 | spn:SP_1968 | -
rxn33067_c: Dephospho-Coa Kinase | ATP + Dephospho-CoA => ADP + CoA + H+ | cytosol | 2.7.1.24 | spn:SP_0971 | -
rxn03047_c: ATP:pantothenate 4'-phosphotransferase | N-Pantothenoylcysteine + ATP <=> (R)-4'-Phosphopantothenoyl-L-cysteine + ADP + H+ | cytosol | 2.7.1.33 | spn:SP_0839 | -
rxn02341_c: N-[(R)-4'-Phosphopantothenoyl]-L-cysteine carboxy-lyase | (R)-4'-Phosphopantothenoyl-L-cysteine + H+ => CO2 + Phosphopantetheine | cytosol | 4.1.1.36 | spn:SP_1231 or stu:STH8232_0694 | -
rxn33164_c: Acetolactate Synthase | 2 Pyruvate + H+ => CO2 + ALCTT | cytosol | 2.2.1.6 | spn:SP_0445 or spn:SP_0446 | -
rxn33637_c: 2,3-Dihydroxy-3-Methylbutanoate:Nadp+ Oxidoreductase (Isomerizing) | NADPH + H+ + ALCTT <=> NADP + 2,3-Dihydroxy-isovalerate | cytosol | 1.1.1.86 | spd:SPD_0406 | -
rxn32553_c: 2,3-Dihydroxy-3-methylbutanoate hydro-lyase | 2,3-Dihydroxy-isovalerate => H2O + 3-Methyl-2-oxobutanoate | cytosol | 4.2.1.9 | spn:SP_2126 | -
rxn06023_c: CoA:apo-[acyl-carrier-protein] pantetheinephosphotransferase | apo-ACP + CoA <=> Adenosine 3-5-bisphosphate + ACP | cytosol | 2.7.8.-, 2.7.8.7 | spn:SP_1699 | -
rxn37906_c: (R)-Pantoate:NADP+ 2-oxidoreductase | Pantoate + NADP <=> 2-Dehydropantoate + NADPH + H+ | cytosol | 1.1.1.169 | sdz:Asd1617_00381 | -
R03018_c: ATP:pantothenate 4-phosphotransferase | H2O [cytosol] + ATP [cytosol] + PAN [extracellular] => ADP [cytosol] + Phosphate [cytosol] + H+ [cytosol] + PAN [cytosol] | several | - | - | -
rxn12510_c: ATP:pantothenate 4'-phosphotransferase | PAN + ATP <=> 4-phosphopantothenate + ADP + H+ | cytosol | 2.7.1.33 | spn:SP_0839 | -
rxn09177_c: (R)-4'-Phosphopantothenate:L-Cysteine Ligase | 4-phosphopantothenate + CTP + L-Cysteine => PPi + CMP + 2 H+ + (R)-4'-Phosphopantothenoyl-L-cysteine | cytosol | 6.3.2.5 | spn:SP_1230 | -